One subsystem of Lactobacillus fermentum strain RI-508 (Tjmoutinho/Lactobacillus), a genome-scale metabolic model of Limosilactobacillus fermentum: 10 reactions and 7 genes.
The model file names no subsystems; reactions are grouped by the subsystem or pathway that their identifiers have in BiGG, VMH, KEGG or MetaCyc, so a group may be only a fragment of its pathway.

1. 2-amino-4-hydroxy-6-(D-erythro-1,2,3-trihydroxypropyl)-7,8-dihydropteridine glycolaldehyde-lyase, EC 4.1.2.25
   Dihydroneopterin <-> Glycolaldehyde + 6-hydroxymethyl dihydropterin  (cytosol)
   Genes: 1613_._128_._peg_._934

2. ATP:2-amino-4-hydroxy-6-hydroxymethyl-7,8-dihydropteridine 6'-pyrophosphotransferase, EC 2.7.6.3
   ATP + 6-hydroxymethyl dihydropterin <-> AMP + H+ + 2-Amino-4-hydroxy-6-hydroxymethyl-7-8-dihydropteridinediphosphate  (cytosol)
   Genes: 1613_._128_._peg_._933

3. 2-amino-4-hydroxy-6-hydroxymethyl-7,8-dihydropteridine-diphosphate:4-aminobenzoate 2-amino-4-hydroxydihydropteridine-6-methenyltransferase, EC 2.5.1.15
   ABEE + 2-Amino-4-hydroxy-6-hydroxymethyl-7-8-dihydropteridinediphosphate -> PPi + H+ + Dihydropteroate  (cytosol)
   Genes: 1613_._128_._peg_._929 or 1613_._128_._peg_._233

4. 2-amino-4-hydroxy-6-hydroxymethyl-7,8-dihydropteridine:4-aminobenzoate 2-amino-4-hydroxydihydropteridine-6-methenyltransferase, EC 2.5.1.15
   ABEE + 6-hydroxymethyl dihydropterin <-> H2O + Dihydropteroate  (cytosol)
   Genes: 1613_._128_._peg_._929 or 1613_._128_._peg_._233

5. 7,8-dihydropteroate:L-glutamate ligase (ADP-forming), EC 6.3.2.12, 6.3.2.17
   ATP + L-Glutamate + Dihydropteroate -> ADP + Phosphate + H+ + Dihydrofolate  (cytosol)
   Genes: (1613_._128_._peg_._32 or 1613_._128_._peg_._931) and (1613_._128_._peg_._32 or 1613_._128_._peg_._931)

6. GTP 8,9-hydrolase, EC 3.5.4.16
   H2O + GTP -> Formamidopyrimidine nucleoside triphosphate  (cytosol)
   Genes: 1613_._128_._peg_._932

7. formamidopyrimidine nucleoside triphosphate amidohydrolase, EC 3.5.4.16
   H2O + Formamidopyrimidine nucleoside triphosphate <-> Formate + H+ + 2,5-Diaminopyrimidine nucleoside triphosphate  (cytosol)
   Genes: 1613_._128_._peg_._932

8. 2,5-Diaminopyrimidine nucleoside triphosphate mutase, EC 3.5.4.16
   2,5-Diaminopyrimidine nucleoside triphosphate <-> 2,5-Diamino-6-(5'-triphosphoryl-3',4'-trihydroxy-2'-oxopentyl)- amino-4-oxopyrimidine  (cytosol)
   Genes: 1613_._128_._peg_._932

9. 2-Amino-4-hydroxy-6-(erythro-1,2,3-trihydroxypropyl) dihydropteridine triphosphate hydrolase, EC 3.5.4.16
   2,5-Diamino-6-(5'-triphosphoryl-3',4'-trihydroxy-2'-oxopentyl)- amino-4-oxopyrimidine -> H2O + 7,8-Dihydroneopterin 3'-triphosphate  (cytosol)
   Genes: 1613_._128_._peg_._932

10. Tetrahydrofolate:L-glutamate gamma-ligase (ADP-forming), EC 6.3.2.17
   ATP + L-Glutamate + Tetrahydrofolate -> ADP + Phosphate + H+ + THF-L-glutamate  (cytosol)
   Genes: (1613_._128_._peg_._32 or 1613_._128_._peg_._931) and (1613_._128_._peg_._32 or 1613_._128_._peg_._931)

Subsystem: Folate biosynthesis